One subsystem of AGORA2 Escherichia coli 99 0814, a genome-scale metabolic model of Escherichia coli 99 0814, version 2.01: 27 reactions and 36 genes.

reaction | equation | compartment | EC | gene rule | PMID
5-dehydro-D-gluconate reductase | 5-Dehydro-D-gluconate + H+ + NADPH ⇌ D-gluconate + NADP+ | cytosol | 1.1.1.69 | - | -
gluconokinase | ATP + D-gluconate → 6-Phospho-D-gluconate + ADP + H+ | cytosol | 2.7.1.12 | (BC51_RS05050 or WP_000108330.1) or (WP_000108330.1 or BC51_RS05050) | -
6-phosphogluconate dehydratase | 6-Phospho-D-gluconate → 2-Dehydro-3-deoxy-D-gluconate 6-phosphate + H2O | cytosol | 4.2.1.12 | 1005434.3.2469_2.peg | -
2-dehydro-3-deoxy-phosphogluconate aldolase | 2-Dehydro-3-deoxy-D-gluconate 6-phosphate → Glyceraldehyde 3-phosphate + Pyruvate | cytosol | 4.1.2.14 | - | -
2-Deoxy-D-ribose-5-phosphate acetaldehyde-lyase | 2-deoxy-D-ribose 5-phosphate(2-) ⇌ Acetaldehyde + Glyceraldehyde 3-phosphate | cytosol | 4.1.2.4 | BC51_RS00220 | -
Transaldolase | Glyceraldehyde 3-phosphate + Sedoheptulose 7-phosphate ⇌ D-Erythrose 4-phosphate + D-Fructose 6-phosphate | cytosol | 2.2.1.2 | 1005434.3.3215_41.peg or 1005434.3.5243_41.peg | -
Sedoheptulose 1,7-bisphosphate D-glyceraldehyde-3-phosphate-lyase | Sedoheptulose 1,7-bisphosphate ⇌ Dihydroxyacetone phosphate + D-Erythrose 4-phosphate | cytosol | 4.1.2.13 | (BC51_RS29140 or BC51_RS07230) or BC51_RS11315 or WP_000440775.1 | -
Transketolase | D-Erythrose 4-phosphate + D-xylulose 5-phosphate(2-) ⇌ D-Fructose 6-phosphate + Glyceraldehyde 3-phosphate | cytosol | 2.2.1.1 | 1005434.3.3216_42.peg or 1005434.3.3716_42.peg | -
D-xylulose-5-phosphate:thiamin diphosphate glycolaldehydetransferase | H+ + Thiamine diphosphate + D-xylulose 5-phosphate(2-) ⇌ alpha,beta-Dihydroxyethyl-ThDP + Glyceraldehyde 3-phosphate | cytosol | - | WP_001685365.1 | -
Transketolase | alpha-D-Ribose 5-phosphate + D-xylulose 5-phosphate(2-) ⇌ Glyceraldehyde 3-phosphate + Sedoheptulose 7-phosphate | cytosol | 2.2.1.1 | 1005434.3.3216_42.peg or 1005434.3.3716_42.peg | -
ATPSedoheptulose 7-phosphate 1-phosphotransferase | ATP + Sedoheptulose 7-phosphate → ADP + H+ + Sedoheptulose 1,7-bisphosphate | cytosol | 2.7.1.11 | BC51_RS02510 | -
Phosphogluconate Dehydrogenase | 6-Phospho-D-gluconate + NADP+ → CO2 + NADPH + D-ribulose 5-phosphate(2-) | cytosol | 1.1.1.351, 1.1.1.44 | 1005434.3.2723_18.peg | -
Ribulose 5-Phosphate 3-Epimerase | D-ribulose 5-phosphate(2-) ⇌ D-xylulose 5-phosphate(2-) | cytosol | 5.1.3.1 | BC51_RS05335 or WP_000816280.1 | -
Ribose-5-Phosphate Isomerase | alpha-D-Ribose 5-phosphate ⇌ D-ribulose 5-phosphate(2-) | cytosol | 5.3.1.6 | - | -
Deoxyribokinase | ATP + 2-deoxy-D-ribose → 2-deoxy-D-ribose 5-phosphate(2-) + ADP + H+ | cytosol | 2.7.1.15 | BC51_RS03265 or WP_001300603.1 or WP_000621641.1 | -
2-Deoxy-D-Ribose 1-Phosphate 1, 5-Phosphomutase Ec:5.4.2.7 | 2-Deoxy-D-ribose 1-phosphate ⇌ 2-deoxy-D-ribose 5-phosphate(2-) | cytosol | 5.4.2.7 | (WP_000816471.1 or BC51_RS00210) or BC51_RS01245 | -
glucose 6-phosphate dehydrogenase | D-Glucose 6-phosphate + NADP+ → 6-phospho-D-glucono-1,5-lactone + H+ + NADPH | cytosol | - | BC51_RS12790 or WP_000301737.1 | -
6-Phosphogluconolactonase | 6-phospho-D-glucono-1,5-lactone + H2O → 6-Phospho-D-gluconate + H+ | cytosol | 3.1.1.31 | 1005434.3.1094_32.peg | -
Glucose dehydrogenase (ubiquinone-8 as acceptor), periplasmatic | D-glucose [periplasm] + H2O [periplasm] + Ubiquinone-8 [cytosol] → D-gluconate [periplasm] + H+ [periplasm] + Ubiquinol-8 [cytosol] | several | - | - | -
ATP:Sedoheptulose 1-Phosphotransferase | Sedoheptulose + ATP ⇌ Sedoheptulose 1-phosphate + ADP + H+ | cytosol | 2.7.1.3 | BC51_RS05560 | -
L-idonate 5-dehydrogenase | 5-Dehydro-D-gluconate + H+ + NADH ⇌ L-Idonate + NAD+ | cytosol | 1.1.1.264 | - | -
Phosphopentomutase | alpha-D-Ribose 1-phosphate ⇌ alpha-D-Ribose 5-phosphate | cytosol | 5.4.2.-, 5.4.2.2, 5.4.2.7 | (BC51_RS00210 or WP_000816471.1) or (WP_000775783.1 or BC51_RS15120) or BC51_RS01245 | -
Phosphoribosylpyrophosphate Synthetase | ATP + alpha-D-Ribose 5-phosphate ⇌ AMP + H+ + 5-Phospho-alpha-D-ribose 1-diphosphate | cytosol | 2.7.6.1 | BC51_RS15820 or WP_001298109.1 | -
Ribokinase | ATP + D-ribose → ADP + H+ + alpha-D-Ribose 5-phosphate | cytosol | 2.7.1.15 | BC51_RS03265 or WP_000621641.1 or WP_001300603.1 | -
D-Ribulokinase | ATP + D-ribulose → ADP + H+ + D-ribulose 5-phosphate(2-) | cytosol | 2.7.1.47 | (WP_000951872.1 or BC51_RS22845) or (BC51_RS11280 or WP_001195634.1) | -
L-ribulokinase (L-ribulose) | ATP + L-Ribulose → ADP + H+ + L-Ribulose 5-phosphate | cytosol | 2.7.1.16 | WP_000951872.1 or BC51_RS22845 | -
Xylulokinase | ATP + D-xylulose → ADP + H+ + D-xylulose 5-phosphate(2-) | cytosol | 2.7.1.17 | BC51_RS04410 | -

Genes: BC51_RS03265, WP_001300603.1, WP_000621641.1, BC51_RS00220, 1005434.3.2469_2.peg, BC51_RS29140, BC51_RS07230, BC51_RS11315, WP_000440775.1, BC51_RS12790, WP_000301737.1, 1005434.3.2723_18.peg, BC51_RS05050, WP_000108330.1, BC51_RS05560, BC51_RS02510, 1005434.3.1094_32.peg, BC51_RS00210, WP_000816471.1, WP_000775783.1, BC51_RS15120, BC51_RS01245, BC51_RS15820, WP_001298109.1, WP_000951872.1, BC51_RS22845, BC51_RS11280, WP_001195634.1, BC51_RS05335, WP_000816280.1, 1005434.3.3215_41.peg, 1005434.3.5243_41.peg, WP_001685365.1, 1005434.3.3216_42.peg, 1005434.3.3716_42.peg, BC51_RS04410

Subsystem: Pentose phosphate pathway